Geraniol degradation in Escherichia coli 900105 10e
Subsystem of AGORA2 Escherichia coli 900105 10e, a genome-scale metabolic model of Escherichia coli 900105 10e, version 2.01. It holds 4 reactions and 9 genes.

1. geranyl-diphosphate diphosphate-lyase [(3R)-linalool-forming]
   Geranyl diphosphate + Water ⇌ (3R)-Linalool + Diphosphate  (cytosol)
   Genes: WP_000424181.1 or EC900105_RS22150

2. geranial:NAD+ oxidoreductase
   Water + Nicotinamide adenine dinucleotide + trans-Citral ⇌ Geranic acid + 2 proton + Nicotinamide adenine dinucleotide - reduced  (cytosol)
   Genes: WP_001289165.1 or WP_000799956.1 or EC900105_RS15965

3. 3-hydroxy-5-methylhex-4-enoyl-CoA:NAD+ oxidoreductase
   3-Hydroxy-5-methylhex-4-enoyl-CoA + Nicotinamide adenine dinucleotide ⇌ 5-Methyl-3-oxo-4-hexenoyl-CoA + proton + Nicotinamide adenine dinucleotide - reduced  (cytosol)
   Genes: EC900105_RS00680 or EC900105_RS17080

4. 3-hydroxy-3-(4-methylpent-3-en-1-yl)glutaryl-CoA acetate-lyase
   3-Hydroxy-3-(4-methylpent-3-en-1-yl)glutaryl-CoA ⇌ 7-Methyl-3-oxo-6-octenoyl-CoA + Acetate  (cytosol)
   Genes: WP_000224714.1 or EC900105_RS14980